Non-homologous end-joining - Pseudomonas putida BIRD-1
KEGG pathway ppb03450
Organism: Pseudomonas putida BIRD-1 (Prokaryotes > Bacteria > other Gammaproteobacteria > Pseudomonas)
The steps and any description are KEGG's general ones. This genome's genes are matched to them by orthology.
Class: Genetic Information Processing > Replication and repair

Genes
- PPUBIRD1_2520: Ku family containing protein [K10979]
- ligD (PPUBIRD1_2515): LigD [K01971; EC 6.5.1.1]
